One subsystem of Path2Models BMID000000140811, a genome-scale metabolic model of Ehrlichia ruminantium (strain Welgevonden): 7 reactions and 4 genes.
The model assigns no subsystems; reactions are grouped by the KEGG pathway of their KEGG reaction, so a group may be only a fragment of its pathway. Arrows are two-way because the pipeline did not curate directions.

reaction | equation | compartment | EC | gene rule | PMID
ATP:L-aspartate 4-phosphotransferase | ATP + L-aspartate(1-) ⇌ 4-phosphonato-L-aspartic acid(2-) + ADP | intracellular | 2.7.2.4 | ERUM_RS04180 | -
L-Aspartate-4-semialdehyde:NADP+ oxidoreductase (phosphorylating) | H(+) + 4-phosphonato-L-aspartic acid(2-) + NADPH ⇌ L-aspartate 4-semialdehyde + NADP(+) + phosphate | intracellular | 1.2.1.11 | ERUM_RS00030 | -
ATP:L-methionine S-adenosyltransferase | H2O + ATP + L-methionine zwitterion ⇌ diphosphate(3-) + S-adenosyl-L-methionine + phosphate | intracellular | 2.5.1.6 | metK | -
L-cysteate:2-oxoglutarate aminotransferase | 2-oxoglutarate + L-cysteate(1-) ⇌ 3-sulfonatopyruvate(2-) + L-glutamate | intracellular | 2.6.1.1 | ERUM_RS01900 | -
3-sulfino-L-alanine:2-oxoglutarate aminotransferase | 2-oxoglutarate + 3-sulfino-L-alanine ⇌ 3-sulfinyl-pyruvate + L-glutamate | intracellular | 2.6.1.-, 2.6.1.1 | ERUM_RS01900 | -
L-Cysteine:2-oxoglutarate aminotransferase | 2-oxoglutarate + L-cysteine zwitterion ⇌ 3-mercaptopyruvate + L-glutamate | intracellular | 2.6.1.1, 2.6.1.3 | ERUM_RS01900 | -
L-cysteine:2-oxoglutarate aminotransferase | 2-oxoglutarate + L-cysteine zwitterion ⇌ 3-mercaptopyruvate + glutamate(1-) | intracellular | 2.6.1.1 | ERUM_RS01900 | -

Genes: ERUM_RS04180, ERUM_RS00030, metK, ERUM_RS01900

Subsystem: Cysteine and methionine metabolism